output_orthofinder_from_ec042 (PaulineGHG/aucomana): D-fructuronate degradation
Organism: an organism or community that the file does not name
4 reactions and 4 genes.

- D-mannonate => 2-dehydro-3-deoxy-D-gluconate + H2O in the cytosol. D-mannonate hydrolase, encoded by EcHS_A4548.
- 2-dehydro-3-deoxy-D-gluconate + ATP => H+ + 2-dehydro-3-deoxy-D-gluconate 6-phosphate + ADP in the cytosol. 2-dehydro-3-deoxygluconokinase, encoded by EcHS_A3729.
- 2-dehydro-3-deoxy-D-gluconate 6-phosphate => pyruvate + D-glyceraldehyde 3-phosphate in the cytosol. KHG/KDPG aldolase [includes: 4-hydroxy-2-oxoglutarate aldolase; 2 dehydro-3-deoxy-phosphogluconate aldolase], encoded by EcHS_A1942.
- D-mannonate + NAD+ <=> D-fructuronate + NADH + H+ in the cytosol. D-mannonate oxidoreductase, encoded by EcHS_A4549.